Arginine and proline metabolism in Streptococcus pneumoniae (strain AP200)
Subsystem of Path2Models BMID000000142041, a genome-scale metabolic model of Streptococcus pneumoniae (strain AP200). It holds 41 reactions and 37 genes.
The model assigns no subsystems; reactions are grouped by the KEGG pathway of their KEGG reaction, so a group may be only a fragment of its pathway. Arrows are two-way because the pipeline did not curate directions.

1. L-Glutamate:ammonia ligase (ADP-forming) (MNXR32767_i), EC 6.3.1.2
   H(+) + L-glutamine zwitterion + ADP + phosphate <-> NH4(+) + ATP + L-glutamate  (intracellular)
   Genes: SPAP_0504 or MetaCyc_GHDB_503_MONOMER

2. L-Glutamate:NADP+ oxidoreductase (deaminating) (MNXR33333_i), EC 1.4.1.13, 1.4.1.2, 1.4.1.3, 1.4.1.4
   H2O + NADP(+) + L-glutamate <-> H(+) + NH4(+) + 2-oxoglutarate + NADPH  (intracellular)
   Genes: SPAP_1330 or MetaCyc_GHDB_1328_MONOMER

3. L-glutamate:NAD+ oxidoreductase (deaminating) (MNXR32818_i), EC 1.4.1.2, 1.4.1.3, 1.4.1.4
   H2O + NAD(+) + L-glutamate <-> H(+) + NADH(2-) + NH4(+) + 2-oxoglutarate  (intracellular)
   Genes: SPAP_1330 or MetaCyc_GHDB_1328_MONOMER

4. N2-Acetyl-L-ornithine:2-oxoglutarate aminotransferase (MNXR30610_i), EC 2.6.1.11
   2-oxoglutarate + N(2)-acetyl-L-ornithine zwitterion <-> 2-acetamido-5-oxopentanoate + L-glutamate  (intracellular)

5. N-acetyl-L-glutamate-5-semialdehyde:NADP+ 5-oxidoreductase (phosphrylating) (MNXR571_i), EC 1.2.1.38
   H(+) + N-acetyl-L-gamma-glutamyl phosphate(3-) + NADPH <-> 2-acetamido-5-oxopentanoate + NADP(+) + phosphate  (intracellular)

6. L-Proline:NADP+ 5-oxidoreductase (MNXR55820_i), EC 1.5.1.2
   2 H(+) + (S)-1-pyrroline-5-carboxylate + NADPH <-> L-proline + NADP(+)  (intracellular)
   Genes: SPAP_0965 or MetaCyc_GHDB_963_MONOMER

7. trans-4-Hydroxy-L-proline:NADP+ 5-oxidoreductase (MNXR3012_i), EC 1.5.1.12, 1.5.1.2
   H(+) + H(+) + NADPH + 1-pyrroline-3-hydroxy-5-carboxylate <-> NADP(+) + trans-4-hydroxy-L-proline zwitterion  (intracellular)
   Genes: SPAP_0965

8. trans-4-Hydroxy-L-proline:NAD+ 5-oxidoreductase (MNXR3011_i), EC 1.5.1.12, 1.5.1.2
   H(+) + H(+) + NADH(2-) + 1-pyrroline-3-hydroxy-5-carboxylate <-> NAD(+) + trans-4-hydroxy-L-proline zwitterion  (intracellular)
   Genes: SPAP_0965

9. trans-4-Hydroxy-L-proline:(acceptor) oxidoreductase (MNXR59472_i), EC 1.5.-.-, 1.5.1.12, 1.5.99.8
   H(+) + FADH2 + 1-pyrroline-3-hydroxy-5-carboxylate <-> trans-4-hydroxy-L-proline zwitterion + FAD  (intracellular)
   Genes: SPAP_0965

10. L-Proline:NAD+ 5-oxidoreductase (MNXR4062_i), EC 1.5.1.2, 1.5.99.8
   H(+) + H(+) + NADH(2-) + (S)-1-pyrroline-5-carboxylate <-> L-proline + NAD(+)  (intracellular)
   Genes: SPAP_0965

11. N4-Acetylaminobutanal:NAD+ oxidoreductase (MNXR3689_i), EC 1.2.1.3
   2 H(+) + NADH(2-) + 4-acetamidobutanoate <-> 4-acetamidobutanal + H2O + NAD(+)  (intracellular)
   Genes: MetaCyc_GHDB_1072_MONOMER or MetaCyc_GHDB_2050_MONOMER

12. L-proline:(acceptor) oxidoreductase (MNXR56693_i), EC 1.5.99.8
   H(+) + AH2 + (S)-1-pyrroline-5-carboxylate <-> L-proline + an oxidized electron acceptor  (intracellular)
   Genes: SPAP_0965

13. L-glutamate-5-semialdehyde:NADP+ 5-oxidoreductase (phosphorylating) (MNXR2454_i), EC 1.2.1.41
   H(+) + L-gamma-glutamyl phosphate(2-) + NADPH <-> L-glutamic 5-semialdehyde zwitterion + NADP(+) + phosphate  (intracellular)
   Genes: SPAP_0964 or MetaCyc_GHDB_962_MONOMER

14. R03314 (MNXR2453_i)
   H(+) + H2O + (S)-1-pyrroline-5-carboxylate <-> L-glutamic 5-semialdehyde zwitterion  (intracellular)

15. L-Arginine,NADPH:oxygen oxidoreductase (nitric-oxide-forming) (MNXR7577_i), EC 1.14.13.165, 1.14.13.39
   4 H2O + 2 L-citrulline zwitterion + 2 nitric oxide + 3 NADP(+) <-> H(+) + 4 dioxygen + 3 NADPH + 2 L-argininium(1+)  (intracellular)
   Genes: SPAP_2197

16. 2-(Nomega-L-arginino)succinate arginine-lyase (fumarate-forming) (MNXR782_i), EC 4.3.2.1
   L-argininium(1+) + fumarate(2-) <-> (N(omega)-L-arginino)succinate(1-)  (intracellular)
   Genes: SPAP_0157 or MetaCyc_GHDB_157_MONOMER

17. L-Citrulline:L-aspartate ligase (AMP-forming) (MNXR783_i), EC 6.3.4.5
   H(+) + diphosphate(3-) + AMP + (N(omega)-L-arginino)succinate(1-) <-> L-citrulline zwitterion + ATP + L-aspartate(1-)  (intracellular)
   Genes: SPAP_0156 or MetaCyc_GHDB_156_MONOMER

18. Carbamoyl-phosphate:L-ornithine carbamoyltransferase (MNXR3940_i), EC 2.1.3.3
   H(+) + L-citrulline zwitterion + phosphate <-> L-ornithinium(1+) + carbamoyl phosphate(2-)  (intracellular)
   Genes: SPAP_2198 or MetaCyc_GHDB_2194_MONOMER

19. N2-Acetyl-L-ornithine amidohydrolase (MNXR437_i), EC 3.5.1.14, 3.5.1.16
   H2O + N(2)-acetyl-L-ornithine zwitterion <-> L-ornithinium(1+) + acetate  (intracellular)
   Genes: MetaCyc_GHDB_214_MONOMER or MetaCyc_GHDB_608_MONOMER or MetaCyc_GHDB_2197_MONOMER

20. L-ornithine carboxy-lyase (putrescine-forming) (MNXR3986_i), EC 4.1.1.17
   H(+) + L-ornithinium(1+) <-> putrescine + CO(2)  (intracellular)
   Genes: MetaCyc_GHDB_945_MONOMER

21. ATP:carbamate phosphotransferase (MNXR1064_i), EC 2.7.2.2
   2 H(+) + carbamoyl phosphate(2-) + ADP <-> CO(2) + NH4(+) + ATP  (intracellular)
   Genes: SPAP_2199 or MetaCyc_GHDB_2195_MONOMER

22. N-Carbamoylputrescine amidohydrolase (MNXR6619_i), EC 3.5.1.53
   2 H(+) + N-carbamoylputrescinium(1+) + H2O <-> putrescine + CO(2) + NH4(+)  (intracellular)
   Genes: SPAP_0954

23. carboxyspermidine carboxy-lyase (spermidine-forming) (MNXR61034_i), EC 4.1.1.-, 4.1.1.96
   H(+) + carboxyspermidine <-> spermidine(3+) + CO(2)  (intracellular)
   Genes: SPAP_0952

24. carboxynorspermidine carboxy-lyase (norspermidine-forming) (MNXR61035_i), EC 4.1.1.-, 4.1.1.96
   H(+) + carboxynorspermidine <-> CO(2) + bis(3-azaniumylpropyl)azanium  (intracellular)
   Genes: SPAP_0952

25. Carbon-dioxide:ammonia ligase (ADP-forming,carbamate-phosphorylating) (MNXR6370_i), EC 6.3.4.16
   3 H(+) + carbamoyl phosphate(2-) + 2 ADP + phosphate <-> CO(2) + NH4(+) + H2O + 2 ATP  (intracellular)
   Genes: SPAP_2199 or MetaCyc_GHDB_1298_MONOMER or MetaCyc_GHDB_1299_MONOMER

26. L-Arginine:oxygen 2-oxidoreductase (decarboxylating) (MNXR5599_i), EC 1.13.12.1
   dioxygen + L-argininium(1+) <-> CO(2) + H2O + 4-guanidiniumylbutanamide(1+)  (intracellular)
   Genes: MetaCyc_GHDB_945_MONOMER

27. 4-Guanidinobutanamide amidohydrolase (MNXR55041_i), EC 3.5.1.4
   H2O + 4-guanidiniumylbutanamide(1+) <-> 4-guanidinobutanoic acid zwitterion + NH4(+)  (intracellular)
   Genes: MetaCyc_GHDB_779_MONOMER or MetaCyc_GHDB_1601_MONOMER or MetaCyc_GHDB_1748_MONOMER

28. Agmatine iminohydrolase (MNXR6639_i), EC 3.5.3.12
   H2O + agmatinium(2+) <-> N-carbamoylputrescinium(1+) + NH4(+)  (intracellular)
   Genes: SPAP_0953

29. L-Arginine iminohydrolase (MNXR777_i), EC 3.5.3.15, 3.5.3.6
   H2O + L-argininium(1+) <-> NH4(+) + L-citrulline zwitterion  (intracellular)
   Genes: SPAP_2197

30. N-acetyl-L-citrulline amidohydrolase (MNXR8886_i), EC 3.5.1.16, 3.5.1.-
   H2O + N-acetyl-L-citrullinate <-> L-citrulline zwitterion + acetate  (intracellular)
   Genes: MetaCyc_GHDB_214_MONOMER or MetaCyc_GHDB_608_MONOMER or MetaCyc_GHDB_2197_MONOMER

31. N-Acetylputrescine acetylhydrolase (MNXR6538_i), EC 3.5.1.62
   putrescine + acetate <-> N-acetylputrescinium + H2O  (intracellular)
   Genes: SPAP_1179

32. acetyl-CoA:putrescine N-acetyltransferase (MNXR4515_i), EC 2.3.1.57
   H(+) + N-acetylputrescinium + CoA <-> putrescine + acetyl-CoA(4-)  (intracellular)
   Genes: SPAP_1179

33. acetyl-CoA:L-glutamate N-acetyltransferase (MNXR30582_i), EC 2.1.4.1, 2.3.1.1
   H(+) + CoA + N-acetyl-L-glutamate(2-) <-> acetyl-CoA(4-) + L-glutamate  (intracellular)
   Genes: MetaCyc_GHDB_157_MONOMER

34. ATP:L-glutamate 5-phosphotransferase (MNXR32778_i), EC 2.7.2.11
   ATP + L-glutamate <-> L-gamma-glutamyl phosphate(2-) + ADP  (intracellular)
   Genes: SPAP_0963 or MetaCyc_GHDB_961_MONOMER

35. L-Glutamine amidohydrolase (MNXR32746_i), EC 1.4.1.13, 1.4.7.1, 3.5.1.2, 3.5.1.38, 4.3.3.6, 6.3.5.4, 6.3.5.5
   H2O + L-glutamine zwitterion <-> NH4(+) + L-glutamate  (intracellular)
   Genes: SPAP_0504 or MetaCyc_GHDB_1298_MONOMER or MetaCyc_GHDB_1299_MONOMER

36. S-adenosylmethioninamine:putrescine 3-aminopropyltransferase (MNXR4892_i), EC 2.5.1.16
   H(+) + spermidine(3+) + 5'-S-methyl-5'-thioadenosine <-> putrescine + S-adenosylmethioninaminium  (intracellular)
   Genes: SPAP_0950 or MetaCyc_GHDB_948_MONOMER

37. S-adenosylmethioninamine:spermidine 3-aminopropyltransferase (MNXR4895_i), EC 2.5.1.16, 2.5.1.22
   H(+) + 5'-S-methyl-5'-thioadenosine + spermine(4+) <-> spermidine(3+) + S-adenosylmethioninaminium  (intracellular)
   Genes: SPAP_0950

38. S-adenosyl-L-methionine carboxy-lyase [(5-deoxy-5-adenosyl)(3-aminopropyl)methylsulfonium-forming] (MNXR484_i), EC 4.1.1.50
   H(+) + S-adenosyl-L-methionine <-> CO(2) + S-adenosylmethioninaminium  (intracellular)

39. L-arginine carboxy-lyase (agmatine-forming) (MNXR778_i), EC 4.1.1.19
   H(+) + L-argininium(1+) <-> CO(2) + agmatinium(2+)  (intracellular)
   Genes: MetaCyc_GHDB_945_MONOMER

40. D-4-Hydroxy-2-oxoglutarate glyoxylate-lyase (MNXR56317_i), EC 4.1.1.3, 4.1.2.14, 4.1.3.16
   pyruvate + glyoxylate <-> D-4-hydroxy-2-oxoglutarate  (intracellular)
   Genes: SPAP_0349

41. ATP:N-acetyl-L-glutamate 5-phosphotransferase (MNXR382_i), EC 2.7.2.8
   ATP + N-acetyl-L-glutamate(2-) <-> N-acetyl-L-gamma-glutamyl phosphate(3-) + ADP  (intracellular)

Genes: SPAP_2199, MetaCyc_GHDB_2195_MONOMER, SPAP_0156, MetaCyc_GHDB_156_MONOMER, SPAP_0157, MetaCyc_GHDB_157_MONOMER, SPAP_1330, MetaCyc_GHDB_1328_MONOMER, SPAP_0504, MetaCyc_GHDB_503_MONOMER, SPAP_0950, MetaCyc_GHDB_948_MONOMER, SPAP_2198, MetaCyc_GHDB_2194_MONOMER, SPAP_0965, MetaCyc_GHDB_963_MONOMER, SPAP_0349, SPAP_0953, SPAP_0954, SPAP_0963, MetaCyc_GHDB_961_MONOMER, SPAP_0964, MetaCyc_GHDB_962_MONOMER, SPAP_1179, SPAP_2197, SPAP_0952, MetaCyc_GHDB_1298_MONOMER, MetaCyc_GHDB_1299_MONOMER, MetaCyc_GHDB_214_MONOMER, MetaCyc_GHDB_608_MONOMER, MetaCyc_GHDB_2197_MONOMER, MetaCyc_GHDB_945_MONOMER, MetaCyc_GHDB_1072_MONOMER, MetaCyc_GHDB_2050_MONOMER, MetaCyc_GHDB_779_MONOMER, MetaCyc_GHDB_1601_MONOMER, MetaCyc_GHDB_1748_MONOMER